One subsystem of iHsaEC21_CLEAN_with_HMPV_VBOF (MSBIDynamics/HMPV-Host-VBOF), a genome-scale metabolic model of an organism or community that the file does not name: 5 reactions and 1 gene.
The model file names no subsystems; reactions are grouped by the subsystem or pathway that their identifiers have in BiGG, VMH, KEGG or MetaCyc, so a group may be only a fragment of its pathway.

1. RXN-8023
   an oxidized unknown electron carrier + 15-cis-phytoene <-> all-trans phytofluene + a reduced unknown electron carrier  (CCO-CYTOSOL)
   Genes: EFNA5
   Rhea 30606; KEGG R09692

2. RXN-8024
   an oxidized unknown electron carrier + all-trans phytofluene <-> all-trans-zeta-carotene + a reduced unknown electron carrier  (CCO-CYTOSOL)
   Genes: EFNA5
   Rhea 30610; KEGG R04787

3. RXN-8022
   an oxidized unknown electron carrier + all-trans-zeta-carotene <-> a reduced unknown electron carrier + all-trans neurosporene  (CCO-CYTOSOL)
   Genes: EFNA5
   Rhea 30614; KEGG R04798

4. RXN-12412
   an oxidized unknown electron carrier + all-trans neurosporene <-> all-trans-lycopene + a reduced unknown electron carrier  (CCO-CYTOSOL)
   Genes: EFNA5
   Rhea 30626; KEGG R04800

5. RXN-11974
   an oxidized unknown electron carrier + all-trans-lycopene <-> all-trans-3,4-didehydrolycopene + a reduced unknown electron carrier  (CCO-CYTOSOL)
   Genes: EFNA5
   Rhea 30982; KEGG R07518

Subsystem: Carotenoid biosynthesis